Pseudomonas aeruginosa PAO1 SEED model (binfalse/BiVeS-SBML): Thiamin biosynthesis
Organism: Pseudomonas aeruginosa PAO1
6 reactions and 5 genes.

- Glycine -> 3 H+ + Iminoglycine in the cytosol. glycine oxidase (EC 1.4.3.19), encoded by peg.4548.
- H2O + AIR <-> 0.5 O2 + Phosphate + 2 H+ + Glycolaldehyde + Toxopyrimidine in the cytosol. 4-amino-5-hydroxymethyl-2-methylpyrimidine synthetase, encoded by peg.4970.
- ATP + Toxopyrimidine <-> ADP + 4-Amino-5-phosphomethyl-2-methylpyrimidine in the cytosol. ATP:4-amino-5-hydroxymethyl-2-methylpyrimidine 5-phosphotransferase (EC 2.7.1.49), encoded by peg.3974.
- ATP + 4-Amino-5-phosphomethyl-2-methylpyrimidine <-> ADP + 4-Amino-2-methyl-5-diphosphomethylpyrimidine in the cytosol. ATP:4-amino-2-methyl-5-phosphomethylpyrimidine phosphotransferase (EC 2.7.4.7), encoded by peg.3974.
- H+ + 4-Methyl-5--2-phosphoethyl-thiazole + 4-Amino-2-methyl-5-diphosphomethylpyrimidine <-> PPi + Thiamine phosphate in the cytosol. 2-Methyl-4-amino-5-hydroxymethylpyrimidine-diphosphate:4-methyl-5- (EC 2.5.1.3), encoded by peg.3975.
- ATP + Thiamine phosphate <-> ADP + TPP in the cytosol. ATP:thiamin-phosphate phosphotransferase (EC 2.7.4.16), encoded by peg.4050.

Genes: peg.4548, peg.4970, peg.3974, peg.4050, peg.3975